One subsystem of SRR9220337.asm1 (Gibbons-Lab/2021_microbiome_course_data), a genome-scale metabolic model of an organism or community that the file does not name: 11 reactions and 9 genes.
The model file names no subsystems; reactions are grouped by the subsystem or pathway that their identifiers have in BiGG, VMH, KEGG or MetaCyc, so a group may be only a fragment of its pathway.

1. 4 hydroxyphenylacetate 3 monooxygenase FADH2, EC 1.14.14.9
   4-Hydroxyphenylacetate + Flavin adenine dinucleotide reduced + O2 → 3-4-Dihydroxyphenylacetate + Flavin adenine dinucleotide oxidized + H2O  (cytosol)
   Genes: k141_688_70

2. 3 4 dihydroxyphenylacetate 2 3 dioxygenase, EC 1.13.11.15
   3-4-Dihydroxyphenylacetate + O2 → 2-Hydroxy-5-carboxymethylmuconate-Semialdehyde + H+  (cytosol)
   Genes: k141_688_64

3. 4 carboxy 2 hydroxymuconate 6 semialdehyde dehydrogenase, EC 1.1.1.312, 1.2.1.60
   2-Hydroxy-5-carboxymethylmuconate-Semialdehyde + H2O + Nicotinamide adenine dinucleotide → 5-Carboxymethyl-2-hydroxymuconate + 2 H+ + Nicotinamide adenine dinucleotide - reduced  (cytosol)
   Genes: k141_688_63

4. 5 carboxymethyl 2 hydroxymuconate delta isomerase, EC 5.3.3.10
   5-Carboxymethyl-2-hydroxymuconate → 5-Carboxy-2-oxohept-3-enedioate  (cytosol)
   Genes: k141_688_65

5. 5 carboxy 2 oxohept 3 enedioate decarboxylation
   5-Carboxy-2-oxohept-3-enedioate + H+ → 2-Hydroxyhepta-2-4-dienedioate + CO2  (cytosol)
   Genes: k141_688_62

6. 2hh24dd hydratase
   2-Hydroxyhepta-2-4-dienedioate + H2O → 4-Hydroxy-2-ketopimelate  (cytosol)
   Genes: k141_688_66

7. 4h2kpi Lyase, EC 4.1.2.52
   4-Hydroxy-2-ketopimelate → Pyruvate + Succinic semialdehyde  (cytosol)
   Genes: k141_688_67

8. 4 hydroxyphenylacetate 3 monooxygenase FADH2, EC 1.14.14.9
   4 Hydroxyphenylacetic acid C8H8O3 + Flavin adenine dinucleotide reduced + O2 → 3-4-Dihydroxyphenylacetate + Flavin adenine dinucleotide oxidized + H2O  (cytosol)
   Genes: k141_688_70

9. 3 4 dihydroxyphenylacetate 2 3 dioxygenase, EC 1.13.11.15
   3-4-Dihydroxyphenylacetate + O2 → 2-Hydroxy-5-carboxymethylmuconate-Semialdehyde + H+  (cytosol)
   Genes: k141_688_64

10. 4 hydroxyphenylacetate 3 monooxygenase nadh, EC 1.14.14.9
   4 Hydroxyphenylacetic acid C8H8O3 + H+ + Nicotinamide adenine dinucleotide - reduced + O2 → 3-4-Dihydroxyphenylacetate + H2O + Nicotinamide adenine dinucleotide  (cytosol)
   Genes: k141_688_70 or k141_688_71

11. 4 hydroxyphenylacetate 3 monooxygenase nadh, EC 1.14.14.9
   4-Hydroxyphenylacetate + H+ + Nicotinamide adenine dinucleotide - reduced + O2 → 3-4-Dihydroxyphenylacetate + H2O + Nicotinamide adenine dinucleotide  (cytosol)
   Genes: k141_16_70 or k141_688_70 or k141_688_71 or (k141_688_70 and k141_688_71)

Genes: k141_688_66, k141_688_64, k141_688_67, k141_688_70, k141_688_71, k141_688_63, k141_688_65, k141_16_70, k141_688_62

Subsystem: 4 hydroxyphenylacetate catabolism